glutamine synthesis in Arabidopsis thaliana
Subsystem of Arnold2014_WT_Cntl_Loopless_Rmax (HAHerrmann/FluxSamplingCol0Fum2), a genome-scale metabolic model of Arabidopsis thaliana. It holds 3 reactions and 7 genes.

- Glutamate + ATP + Ammonia → ADP + H+, proton + Glutamine + Orthophosphate in the cytosol. Gln synthetase (EC 6.3.1.2), encoded by 8*(GSR 1 [AT5G37600] or GLN1.3 [AT3G17820] or GLN1;4 [AT5G16570] or GSR2 [AT1G66200]).
- Ammonia + Glutamate + ATP → ADP + H+, proton + Orthophosphate + Glutamine in the chloroplast. Gln synthetase (EC 6.3.1.2), encoded by 8*(GLN1.3 [AT3G17820] or GLN1;5 [AT1G48470] or GS2 [AT5G35630]).
- Glutamate + Ammonia + ATP → Orthophosphate + H+, proton + Glutamine + ADP in the mitochondrion. Gln synthetase (EC 6.3.1.2), encoded by 8*(GS2 [AT5G35630]). Closed in the default model.

Genes: 8*, GSR 1, GLN1.3, GLN1;4, GSR2, GLN1;5, GS2